2014_09_19_dead (marichards/methanococcus): Ubiquinone and other terpenoid-quinone biosynthesis
Organism: an organism or community that the file does not name
15 reactions and 8 genes.
The model file names no subsystems; reactions are grouped by the subsystem or pathway that their identifiers have in BiGG, VMH, KEGG or MetaCyc, so a group may be only a fragment of its pathway.

1. L-Tyrosine:2-oxoglutarate aminotransferase, EC 2.6.1.1, 2.6.1.9, 2.6.1.5, 2.6.1.57
   2-Oxoglutarate + L-Tyrosine ⇌ L-Glutamate + p-hydroxyphenylpyruvate  (cytosol)
   Genes: mmp1072 or (mmp1216 and mmp1527)

2. chorismate pyruvate-lyase (4-hydroxybenzoate-forming), EC 4.1.3.40
   Chorismate → Pyruvate + 4-Hydroxybenzoate  (cytosol)
   Genes: mmp0543

3. Hydroxybenzoate octaprenyltransferase, EC 2.5.1.-
   4-Hydroxybenzoate + Farnesylfarnesylgeraniol → PPi + 3-Octaprenyl-4-hydroxybenzoate  (cytosol)

4. Octaprenyl-hydroxybenzoate decarboxylase, EC 4.1.1.-
   H + 3-Octaprenyl-4-hydroxybenzoate → CO2 + 2-Octaprenylphenol  (cytosol)
   Genes: mmp1288 and mmp1552

5. O-succinylbenzoate-CoA synthase, EC 4.2.1.-, 4.2.1.113
   H2O + Succinylbenzoate ⇌ SHCHC  (cytosol)

6. rxn03397_c0, EC 2.1.1.-
   S-Adenosyl-L-methionine + 2-Octaprenyl-6-methoxy-1_4-benzoquinone → H + S-Adenosyl-homocysteine + 2-Octaprenyl-3-methyl-6-methoxy-1_4-benzoquinone  (cytosol)
   Genes: mmp0497

7. 2-Octaprenyl-3-methyl-6-methoxy-1,4-benzoquinone ,NADPH2:oxygen, EC 1.14.13.-
   NADPH + O2 + 2-Octaprenyl-3-methyl-6-methoxy-1_4-benzoquinone → H2O + NADP + 2-Octaprenyl-3-methyl-5-hydroxy-6-methoxy-1_4-benzoquinone  (cytosol)
   Genes: mmp0388

8. 3-demethylubiquinone-9 3-o-methyltransferase, EC 2.1.1.64
   S-Adenosyl-L-methionine + 2-Octaprenyl-3-methyl-5-hydroxy-6-methoxy-1_4-benzoquinone → S-Adenosyl-homocysteine + Ubiquinone-8  (cytosol)

9. 2-octaprenyl-6-hydroxyphenol methylase, EC 2.1.1.64
   S-Adenosyl-L-methionine + 2-Octaprenyl-6-hydroxyphenol → H + S-Adenosyl-homocysteine + 2-Octaprenyl-6-methoxyphenol  (cytosol)

10. O-Succinylbenzoate:CoA ligase (AMP-forming), EC 6.2.1.26
   H + CoA + ATP + Succinylbenzoate ⇌ PPi + AMP + Succinylbenzoyl-CoA  (cytosol)

11. rxn05024, EC 4.1.3.36
   H + Succinylbenzoyl-CoA → H2O + 1_4-Dihydroxy-2-naphthoyl-CoA  (cytosol)

12. rxn05023, EC 3.1.2.-
   H2O + 1_4-Dihydroxy-2-naphthoyl-CoA → H + CoA + 1-4-Dihydroxy-2-naphthoate  (cytosol)

13. Chorismate hydroxymutase, EC 5.4.4.2, 5.4.99.6
   Chorismate ⇌ Isochorismate  (cytosol)

14. 2-succinyl-5-enolpyruvyl-6-hydroxy-3-cyclohexene-1-carboxylate, EC 2.2.1.9
   H + 2-Oxoglutarate + Isochorismate → CO2 + 2-Succinyl-5-enolpyruvyl-6-hydroxy-3-cyclohexene-1-carboxylate  (cytosol)

15. 2-succinyl-6-hydroxy-2,4-cyclohexadiene-1-carboxylate synthase, EC 4.2.99.20
   2-Succinyl-5-enolpyruvyl-6-hydroxy-3-cyclohexene-1-carboxylate → Pyruvate + SHCHC  (cytosol)

Genes: mmp1072, mmp1216, mmp1527, mmp0543, mmp1288, mmp1552, mmp0388, mmp0497